# Nicotinate and nicotinamide metabolism - Burkholderia humptydooensis MSMB43
KEGG pathway bud00760
Organism: Burkholderia humptydooensis MSMB43 (Prokaryotes > Bacteria > Betaproteobacteria > Burkholderia)
The steps and any description are KEGG's general ones. This genome's genes are matched to them by orthology.
Class: Metabolism > Metabolism of cofactors and vitamins

[NAD biosynthesis, aspartate => quinolinate => NAD (module M00115, complete in this genome)]
(1) L-Aspartate => Iminoaspartate. L-Aspartate + Oxygen <=> Iminoaspartate + Hydrogen peroxide (R00481, EC 1.4.3.16). Catalysed by L-aspartate oxidase: AQ610_14515. Alternatively: L-Aspartate + NAD+ <=> Iminoaspartate + NADH + H+ (R07410, EC 1.4.1.21). Catalysed by aspartate dehydrogenase: AQ610_26145. Alternatively: L-Aspartate + NADP+ <=> Iminoaspartate + NADPH + H+ (R07407, EC 1.4.1.21). Catalysed by aspartate dehydrogenase: AQ610_26145.
(2) Iminoaspartate => Quinolinate. Quinolinate + 2 H2O + Orthophosphate <=> Iminoaspartate + Glycerone phosphate (R04292, EC 2.5.1.72). Catalysed by quinolinate synthase: AQ610_14525.
(3) Quinolinate => Nicotinate D-ribonucleotide. Nicotinate D-ribonucleotide + Diphosphate + CO2 <=> Quinolinate + 5-Phospho-alpha-D-ribose 1-diphosphate (R03348, EC 2.4.2.19). Catalysed by nicotinate-nucleotide pyrophosphorylase (carboxylating): AQ610_14520.
(4) Nicotinate D-ribonucleotide <=> Deamino-NAD+. ATP + Nicotinate D-ribonucleotide <=> Diphosphate + Deamino-NAD+ (R03005, EC 2.7.7.18). Catalysed by nicotinate-nucleotide adenylyltransferase: AQ610_13360.
(5) Deamino-NAD+ => NAD+. ATP + Deamino-NAD+ + L-Glutamine + H2O <=> AMP + Diphosphate + NAD+ + L-Glutamate (R00257, EC 6.3.5.1). Catalysed by NAD+ synthase (glutamine-hydrolysing): AQ610_14030, nadE (AQ610_19900).

[Further reactions]
* Succinate semialdehyde => Succinate. Succinate semialdehyde + NAD+ + H2O <=> Succinate + NADH + H+ (R00713, EC 1.2.1.16). Catalysed by succinate-semialdehyde dehydrogenase / glutarate-semialdehyde dehydrogenase: gabD (AQ610_21040).
* Succinate semialdehyde => Succinate. Succinate semialdehyde + NADP+ + H2O <=> Succinate + NADPH + H+ (R00714, EC 1.2.1.16, 1.2.1.79). Catalysed by succinate-semialdehyde dehydrogenase / glutarate-semialdehyde dehydrogenase: gabD.
* Nicotinate D-ribonucleotide <=> Nicotinate. Nicotinate D-ribonucleotide + Diphosphate + ADP + Orthophosphate <=> Nicotinate + 5-Phospho-alpha-D-ribose 1-diphosphate + ATP + H2O + H+ (R01724, EC 6.3.4.21). Catalysed by nicotinate phosphoribosyltransferase: AQ610_05945, AQ610_15380.
* Nicotinate D-ribonucleotide => Nicotinate D-ribonucleoside. Nicotinate D-ribonucleotide + H2O <=> Nicotinate D-ribonucleoside + Orthophosphate (R03346, EC 3.1.3.5). Catalysed by 5'/3'-nucleotidase: AQ610_08415.
* Nicotinamide => Nicotinate. Nicotinamide + H2O <=> Nicotinate + Ammonia (R01268, EC 3.5.1.19). Catalysed by nicotinamidase/pyrazinamidase: AQ610_07995.
* Nicotinamide D-ribonucleotide <=> NAD+. ATP + Nicotinamide D-ribonucleotide <=> Diphosphate + NAD+ (R00137, EC 2.7.7.18). Catalysed by nicotinate-nucleotide adenylyltransferase: AQ610_13360.
* NAD+ => NADP+. ATP + NAD+ <=> ADP + NADP+ (R00104, EC 2.7.1.23). Catalysed by NAD+ kinase: ppnK (AQ610_03735).
* NAD+ <=> NADP+. NADPH + NAD+ + H+ <=> NADP+ + NADH + H+ (R13176, EC 7.1.1.1). Catalysed by proton-translocating NAD(P)+ transhydrogenase subunit alpha: AQ610_03460, AQ610_03465; proton-translocating NAD(P)+ transhydrogenase subunit beta: AQ610_03470.
* Nicotinamide D-ribonucleotide => Nicotinate D-ribonucleotide. Nicotinamide D-ribonucleotide + H2O <=> Nicotinate D-ribonucleotide + Ammonia (R02322, EC 3.5.1.42). Catalysed by nicotinamide-nucleotide amidase: AQ610_03100.
* Nicotinamide D-ribonucleotide => Nicotinamide-beta-riboside. Nicotinamide D-ribonucleotide + H2O <=> Nicotinamide-beta-riboside + Orthophosphate (R02323, EC 3.1.3.5). Catalysed by 5'/3'-nucleotidase: AQ610_08415.

[Modules complete in this genome]
* NAD biosynthesis, aspartate => quinolinate => NAD (M00115)
